Biotin metabolism in Comamonas testosteroni CNB-2
Subsystem of AGORA 1.03 Comamonas testosteroni CNB-2, a genome-scale metabolic model of Comamonas testosteroni CNB-2. It holds 16 reactions and 9 genes.

1. 8-amino-7-oxononanoate synthase, EC 2.3.1.47
   L-alanine + H+ + Pimeloyl-CoA <-> 8-Amino-7-oxononanoate + CO2 + CoA  (cytosol)
   Genes: g.2973.peg.2983

2. adenosylmethionine-8-amino-7-oxononanoate transaminase, EC 2.6.1.62
   8-Amino-7-oxononanoate + S-Adenosyl-L-methionine <-> S-Adenosyl-4-methylthio-2-oxobutanoate + 7,8-Diaminononanoate  (cytosol)
   Genes: 688245.4.peg.291

3. dethiobiotin synthase, EC 6.3.3.3
   ATP + CO2 + 7,8-Diaminononanoate -> ADP + Dethiobiotin + 3 H+ + phosphate  (cytosol)
   Genes: 688245.4.peg.292

4. Biotin synthase, EC 2.8.1.6
   S-Adenosyl-L-methionine + Dethiobiotin + Sulfur -> Biotin + 5-Deoxyadenosine + H+ + L-methionine  (cytosol)
   Genes: 688245.4.peg.290

5. 8-amino-7-oxononanoate synthase (pimeloyl-ACP), EC 2.3.1.47
   L-alanine + H+ + Pimeloyl-ACP <-> 8-Amino-7-oxononanoate + acyl carrier protein + CO2  (cytosol)
   Genes: 688245.4.peg.293

6. biotin-[acetyl-CoA-carboxylase] ligase, irreversible
   Biotinyl-5-AMP + Diphosphate -> ATP + Biotin + H+  (cytosol)
   Genes: g.2973.peg.4946

7. biotin-carboxyl-carrier-protein:carbon-dioxide ligase (ADP-forming)
   Holocarboxylase (biotin covalent bound to Lys residue of apoC) + ATP + Bicarbonate -> ADP + Carboxybiotin-carboxyl-carrier protein + H+ + phosphate  (cytosol)
   Genes: g.2973.peg.3186 and unknown genes and g.2973.peg.3301

8. Malonyl-CoA condensation catalyzed by FabH
   H+ + Malonyl-[acyl-carrier protein] + Malonyl-CoA methyl ester -> 3-ketoglutaryl-ACP methyl ester + CO2 + CoA  (cytosol)
   Genes: 688245.4.peg.4165

9. 3-ketoacyl-ACP-reductase (FabG)
   3-ketoglutaryl-ACP methyl ester + H+ + NADPH -> 3-hydroxyglutaryl-ACP methyl ester + NADP+  (cytosol)
   Genes: 688245.4.peg.4165

10. 3-hydroxyacyl-ACP-dehydratase (FabZ)
   3-hydroxyglutaryl-ACP methyl ester -> Enoylglutaryl-ACP methyl ester + H2O  (cytosol)
   Genes: 688245.4.peg.4165

11. Enoyl-ACP-reductase (FabI)
   Enoylglutaryl-ACP methyl ester + H+ + NADPH -> Glutaryl-ACP methyl ester + NADP+  (cytosol)
   Genes: 688245.4.peg.4165

12. Glutaryl-ACP condensation catalyzed by FabB or FabF
   Glutaryl-ACP methyl ester + H+ + Malonyl-[acyl-carrier protein] -> 3-ketopimeloyl-ACP methyl ester + acyl carrier protein + CO2  (cytosol)
   Genes: 688245.4.peg.4165

13. 3-ketoacyl-ACP-reductase (FabG)
   3-ketopimeloyl-ACP methyl ester + H+ + NADPH -> 3-hydroxypimeloyl-ACP methyl ester + NADP+  (cytosol)
   Genes: 688245.4.peg.4165

14. 3-hydroxyacyl-ACP-dehydratase (FabZ)
   3-hydroxypimeloyl-ACP methyl ester -> Enoylpimeloyl-ACP methyl ester + H2O  (cytosol)
   Genes: 688245.4.peg.4165

15. Enoyl-ACP-reductase (FabI)
   Enoylpimeloyl-ACP methyl ester + H+ + NADPH -> NADP+ + Pimeloyl-ACP methyl ester  (cytosol)
   Genes: 688245.4.peg.4165

16. Cleavage of ester from pimeloyl-ACP methyl ester (BioH)
   H2O + Pimeloyl-ACP methyl ester -> H+ + methanol + Pimeloyl-ACP  (cytosol)